Biosynthesis of cofactors - Shewanella baltica BA175 (part 1 of 2)
KEGG pathway sbb01240
Organism: Shewanella baltica BA175 (Prokaryotes > Bacteria > other Gammaproteobacteria > Shewanella)
Derived from the reference map by orthology, which does not show that the pathway is active here.
Class: Pathway map

[Heme biosynthesis, plants and bacteria, glutamate => heme (module M00121, complete in this genome)]
Step 1: L-Glutamate => L-Glutamyl-tRNA(Glu). tRNA(Glu) + L-Glutamate + ATP <=> L-Glutamyl-tRNA(Glu) + Diphosphate + AMP (R05578, EC 6.1.1.17). Catalysed by glutamyl-tRNA synthetase: Sbal175_1549.
Step 2: L-Glutamyl-tRNA(Glu) => (S)-4-Amino-5-oxopentanoate. L-Glutamyl-tRNA(Glu) + NADPH + H+ <=> (S)-4-Amino-5-oxopentanoate + tRNA(Glu) + NADP+ (R04109, EC 1.2.1.70). Catalysed by glutamyl-tRNA reductase: Sbal175_3530.
Step 3: (S)-4-Amino-5-oxopentanoate => 5-Aminolevulinate. 5-Aminolevulinate <=> (S)-4-Amino-5-oxopentanoate (R02272, EC 5.4.3.8). Catalysed by glutamate-1-semialdehyde 2,1-aminomutase: Sbal175_3123.
Step 4: 5-Aminolevulinate => Porphobilinogen. 2 5-Aminolevulinate <=> Porphobilinogen + 2 H2O (R00036, EC 4.2.1.24). Catalysed by porphobilinogen synthase: Sbal175_0505, Sbal175_2496.
Step 5: Porphobilinogen => Hydroxymethylbilane. 4 Porphobilinogen + H2O <=> Hydroxymethylbilane + 4 Ammonia (R00084, EC 2.5.1.61). Catalysed by hydroxymethylbilane synthase: Sbal175_0410.
Step 6: Hydroxymethylbilane => Uroporphyrinogen III. Hydroxymethylbilane <=> Uroporphyrinogen III + H2O (R03165, EC 4.2.1.75). Catalysed by uroporphyrinogen-III synthase: Sbal175_0409.
Step 7: Uroporphyrinogen III => Coproporphyrinogen III. Uroporphyrinogen III <=> Coproporphyrinogen III + 4 CO2 (R03197, EC 4.1.1.37). Catalysed by uroporphyrinogen decarboxylase: Sbal175_3828.
Step 8: Coproporphyrinogen III => Protoporphyrinogen IX. Coproporphyrinogen III + Oxygen <=> Protoporphyrinogen IX + 2 CO2 + 2 H2O (R03220, EC 1.3.3.3). Catalysed by coproporphyrinogen III oxidase: Sbal175_0037. Alternatively: Coproporphyrinogen III + 2 S-Adenosyl-L-methionine <=> Protoporphyrinogen IX + 2 CO2 + 2 L-Methionine + 2 5'-Deoxyadenosine (R06895, EC 1.3.98.3). Catalysed by oxygen-independent coproporphyrinogen III oxidase: Sbal175_4280.
Step 9: Protoporphyrinogen IX => Protoporphyrin. Protoporphyrinogen IX + 3 Quinone <=> Protoporphyrin + 3 Hydroquinone (R09489, EC 1.3.5.3). Catalysed by menaquinone-dependent protoporphyrinogen oxidase: Sbal175_0024, Sbal175_0026, Sbal175_0966.
Step 10: Protoporphyrin => Heme. Protoporphyrin + Fe2+ <=> Heme + 2 H+ (R00310, EC 4.98.1.1). Catalysed by protoporphyrin/coproporphyrin ferrochelatase: Sbal175_1324, Sbal175_1783.

[Cobalamin biosynthesis, cobyrinate a,c-diamide => cobalamin (module M00122, complete in this genome)]
Step 1: Cob(II)yrinate a,c diamide => Adenosyl cobyrinate a,c diamide. 2 ATP + 2 Cob(II)yrinate a,c diamide + [Reduced NADPH---hemoprotein reductase] <=> 2 Triphosphate + 2 Adenosyl cobyrinate a,c diamide + [Oxidized NADPH---hemoprotein reductase] (R12184, EC 2.5.1.17). Catalysed by cob(I)alamin adenosyltransferase: Sbal175_1012.
Step 2: Adenosyl cobyrinate a,c diamide => Adenosyl cobyrinate hexaamide. Adenosyl cobyrinate a,c diamide + 4 L-Glutamine + 4 ATP + 4 H2O <=> Adenosyl cobyrinate hexaamide + 4 L-Glutamate + 4 Orthophosphate + 4 ADP (R05225, EC 6.3.5.10). Catalysed by adenosylcobyric acid synthase: Sbal175_1011.
Step 3: Adenosyl cobyrinate hexaamide => Adenosyl cobinamide. ATP + Adenosyl cobyrinate hexaamide + (R)-1-Aminopropan-2-ol <=> ADP + Orthophosphate + Adenosyl cobinamide (R07302, EC 6.3.1.10). Catalysed by adenosylcobinamide-phosphate synthase: Sbal175_3108.
Step 4: Adenosyl cobinamide => Adenosyl cobinamide phosphate. Adenosyl cobinamide + ATP <=> Adenosyl cobinamide phosphate + ADP (R05221, EC 2.7.1.156). Catalysed by adenosylcobinamide kinase / adenosylcobinamide-phosphate guanylyltransferase: Sbal175_1010. Alternatively: Adenosyl cobinamide + GTP <=> Adenosyl cobinamide phosphate + GDP (R06558, EC 2.7.1.156). Catalysed by adenosylcobinamide kinase / adenosylcobinamide-phosphate guanylyltransferase: Sbal175_1010.
Alternative to steps 3-4: Adenosyl cobyrinate hexaamide => Adenosyl cobinamide phosphate. Adenosyl cobyrinate hexaamide + D-1-Aminopropan-2-ol O-phosphate + ATP <=> Adenosyl cobinamide phosphate + ADP + Orthophosphate (R06529, EC 6.3.1.10). Catalysed by adenosylcobinamide-phosphate synthase: Sbal175_3108.
Step 5: Adenosyl cobinamide phosphate => Adenosine-GDP-cobinamide. Adenosyl cobinamide phosphate + GTP <=> Adenosine-GDP-cobinamide + Diphosphate (R05222, EC 2.7.7.62). Catalysed by adenosylcobinamide kinase / adenosylcobinamide-phosphate guanylyltransferase: Sbal175_1010.
Step 6: New starting compound: Dimethylbenzimidazole => N1-(5-Phospho-alpha-D-ribosyl)-5,6-dimethylbenzimidazole. Nicotinate D-ribonucleotide + Dimethylbenzimidazole <=> Nicotinate + N1-(5-Phospho-alpha-D-ribosyl)-5,6-dimethylbenzimidazole + H+ (R04148, EC 2.4.2.21). Catalysed by nicotinate-nucleotide--dimethylbenzimidazole phosphoribosyltransferase: Sbal175_1008.
Step 7: N1-(5-Phospho-alpha-D-ribosyl)-5,6-dimethylbenzimidazole => alpha-Ribazole. N1-(5-Phospho-alpha-D-ribosyl)-5,6-dimethylbenzimidazole + H2O <=> alpha-Ribazole + Orthophosphate (R04594, EC 3.1.3.73). Catalysed by alpha-ribazole phosphatase: Sbal175_1005.
Step 8: Adenosine-GDP-cobinamide + alpha-Ribazole => Cobamide coenzyme. Cobamide coenzyme + GMP <=> Adenosine-GDP-cobinamide + alpha-Ribazole (R05223, EC 2.7.8.26). Catalysed by adenosylcobinamide-GDP ribazoletransferase: Sbal175_1009.

[Riboflavin biosynthesis, plants and bacteria, GTP => riboflavin/FMN/FAD (module M00125, complete in this genome)]
Step 1: GTP => 2,5-Diamino-6-(5-phospho-D-ribosylamino)pyrimidin-4(3H)-one. GTP + 4 H2O <=> Formate + 2,5-Diamino-6-(5-phospho-D-ribosylamino)pyrimidin-4(3H)-one + 2 Orthophosphate (R00425, EC 3.5.4.25). Catalysed by GTP cyclohydrolase II: Sbal175_2672; 3,4-dihydroxy 2-butanone 4-phosphate synthase / GTP cyclohydrolase II: Sbal175_1204.
Step 2: 2,5-Diamino-6-(5-phospho-D-ribosylamino)pyrimidin-4(3H)-one => 5-Amino-6-(5'-phosphoribosylamino)uracil. 2,5-Diamino-6-(5-phospho-D-ribosylamino)pyrimidin-4(3H)-one + H2O <=> 5-Amino-6-(5'-phosphoribosylamino)uracil + Ammonia (R03459, EC 3.5.4.26). Catalysed by diaminohydroxyphosphoribosylaminopyrimidine deaminase / 5-amino-6-(5-phosphoribosylamino)uracil reductase: Sbal175_1202.
Step 3: 5-Amino-6-(5'-phosphoribosylamino)uracil => 5-Amino-6-(5'-phospho-D-ribitylamino)uracil. 5-Amino-6-(5'-phospho-D-ribitylamino)uracil + NADP+ <=> 5-Amino-6-(5'-phosphoribosylamino)uracil + NADPH + H+ (R03458, EC 1.1.1.193). Catalysed by diaminohydroxyphosphoribosylaminopyrimidine deaminase / 5-amino-6-(5-phosphoribosylamino)uracil reductase: Sbal175_1202.
Step 4: 5-Amino-6-(5'-phospho-D-ribitylamino)uracil => 5-Amino-6-(1-D-ribitylamino)uracil. 5-Amino-6-(5'-phospho-D-ribitylamino)uracil + H2O <=> 5-Amino-6-(1-D-ribitylamino)uracil + Orthophosphate (R07280, EC 3.1.3.104). Catalysed by FMN hydrolase / 5-amino-6-(5-phospho-D-ribitylamino)uracil phosphatase: Sbal175_0418.
Step 5: New starting compound: D-Ribulose 5-phosphate => L-3,4-Dihydroxybutan-2-one 4-phosphate. D-Ribulose 5-phosphate <=> L-3,4-Dihydroxybutan-2-one 4-phosphate + Formate (R07281, EC 4.1.99.12). Catalysed by 3,4-dihydroxy 2-butanone 4-phosphate synthase: Sbal175_0174; 3,4-dihydroxy 2-butanone 4-phosphate synthase / GTP cyclohydrolase II: Sbal175_1204.
Step 6: 5-Amino-6-(1-D-ribitylamino)uracil + L-3,4-Dihydroxybutan-2-one 4-phosphate => 6,7-Dimethyl-8-(D-ribityl)lumazine. 5-Amino-6-(1-D-ribitylamino)uracil + L-3,4-Dihydroxybutan-2-one 4-phosphate <=> 6,7-Dimethyl-8-(D-ribityl)lumazine + 2 H2O + Orthophosphate (R04457, EC 2.5.1.78). Catalysed by 6,7-dimethyl-8-ribityllumazine synthase: Sbal175_1205.
Step 7: 6,7-Dimethyl-8-(D-ribityl)lumazine => Riboflavin. 2 6,7-Dimethyl-8-(D-ribityl)lumazine <=> Riboflavin + 5-Amino-6-(1-D-ribitylamino)uracil (R00066, EC 2.5.1.9). Catalysed by riboflavin synthase: Sbal175_1203, Sbal175_2191.
Step 8: Riboflavin => FMN. ATP + Riboflavin <=> ADP + FMN (R00549, EC 2.7.1.26). Catalysed by riboflavin kinase / FMN adenylyltransferase: Sbal175_3212.
Step 9: FMN => FAD. ATP + FMN <=> Diphosphate + FAD (R00161, EC 2.7.7.2). Catalysed by riboflavin kinase / FMN adenylyltransferase: Sbal175_3212.

[Menaquinone biosynthesis, chorismate (+ polyprenyl-PP) => menaquinol (module M00116, complete in this genome)]
Step 1: Chorismate <=> Isochorismate (R01717, EC 5.4.4.2). Catalysed by menaquinone-specific isochorismate synthase: Sbal175_4239.
Step 2: Isochorismate => 2-Succinyl-5-enolpyruvyl-6-hydroxy-3-cyclohexene-1-carboxylate. Isochorismate + 2-Oxoglutarate <=> 2-Succinyl-5-enolpyruvyl-6-hydroxy-3-cyclohexene-1-carboxylate + CO2 (R08165, EC 2.2.1.9). Catalysed by 2-succinyl-5-enolpyruvyl-6-hydroxy-3-cyclohexene-1-carboxylate synthase: Sbal175_4068.
Step 3: 2-Succinyl-5-enolpyruvyl-6-hydroxy-3-cyclohexene-1-carboxylate => (1R,6R)-6-Hydroxy-2-succinylcyclohexa-2,4-diene-1-carboxylate. 2-Succinyl-5-enolpyruvyl-6-hydroxy-3-cyclohexene-1-carboxylate <=> (1R,6R)-6-Hydroxy-2-succinylcyclohexa-2,4-diene-1-carboxylate + Pyruvate (R08166, EC 4.2.99.20). Catalysed by 2-succinyl-6-hydroxy-2,4-cyclohexadiene-1-carboxylate synthase: Sbal175_4069.
Step 4: (1R,6R)-6-Hydroxy-2-succinylcyclohexa-2,4-diene-1-carboxylate => 2-Succinylbenzoate. 2-Succinylbenzoate + H2O <=> (1R,6R)-6-Hydroxy-2-succinylcyclohexa-2,4-diene-1-carboxylate (R04031, EC 4.2.1.113). Catalysed by o-succinylbenzoate synthase: Sbal175_4070.
Step 5: 2-Succinylbenzoate => 2-Succinylbenzoyl-CoA. ATP + 2-Succinylbenzoate + CoA <=> AMP + Diphosphate + 2-Succinylbenzoyl-CoA (R04030, EC 6.2.1.26). Catalysed by o-succinylbenzoate---CoA ligase: Sbal175_4071.
Step 6: 2-Succinylbenzoyl-CoA => 1,4-Dihydroxy-2-naphthoyl-CoA. 2-Succinylbenzoyl-CoA <=> 1,4-Dihydroxy-2-naphthoyl-CoA + H2O (R07263, EC 4.1.3.36). Catalysed by naphthoate synthase: Sbal175_4287.
Step 7: 1,4-Dihydroxy-2-naphthoyl-CoA => 1,4-Dihydroxy-2-naphthoate. 1,4-Dihydroxy-2-naphthoyl-CoA + H2O <=> 1,4-Dihydroxy-2-naphthoate + CoA (R07262, EC 3.1.2.28). Catalysed by 1,4-dihydroxy-2-naphthoyl-CoA hydrolase: Sbal175_3376.
Step 8: 1,4-Dihydroxy-2-naphthoate + all-trans-Polyprenyl diphosphate => Demethylmenaquinol. all-trans-Polyprenyl diphosphate + 1,4-Dihydroxy-2-naphthoate <=> Demethylmenaquinol + Diphosphate + CO2 (R10757, EC 2.5.1.74). Catalysed by 1,4-dihydroxy-2-naphthoate polyprenyltransferase: Sbal175_1531.
Step 9: Demethylmenaquinol => Menaquinol. Demethylmenaquinol + S-Adenosyl-L-methionine <=> Menaquinol + S-Adenosyl-L-homocysteine (R09736, EC 2.1.1.163). Catalysed by demethylmenaquinone methyltransferase / 2-methoxy-6-polyprenyl-1,4-benzoquinol methylase: Sbal175_0514.

[Ubiquinone biosynthesis, prokaryotes, chorismate (+ polyprenyl-PP) => ubiquinol (module M00117, complete in this genome)]
Step 1: Chorismate <=> 4-Hydroxybenzoate. 4-Hydroxybenzoate + Pyruvate <=> Chorismate (R01302, EC 4.1.3.40). Catalysed by chorismate lyase: Sbal175_0165.
Step 2: 4-Hydroxybenzoate + all-trans-Polyprenyl diphosphate => 4-Hydroxy-3-polyprenylbenzoate. all-trans-Polyprenyl diphosphate + 4-Hydroxybenzoate <=> 4-Hydroxy-3-polyprenylbenzoate + Diphosphate (R05000, EC 2.5.1.39). Catalysed by 4-hydroxybenzoate polyprenyltransferase: Sbal175_3799.
Step 3: 4-Hydroxy-3-polyprenylbenzoate => 2-Polyprenylphenol. 2-Polyprenylphenol + CO2 <=> 4-Hydroxy-3-polyprenylbenzoate (R04985, EC 4.1.1.98). Catalysed by 4-hydroxy-3-polyprenylbenzoate decarboxylase: Sbal175_3780; flavin prenyltransferase: Sbal175_3504.
Step 4: 2-Polyprenylphenol => 2-Polyprenyl-6-hydroxyphenol. 2-Polyprenylphenol + NADPH + H+ + Oxygen <=> 2-Polyprenyl-6-hydroxyphenol + NADP+ + H2O (R08768, EC 1.14.13.240). Catalysed by 2-polyprenylphenol 6-hydroxylase: Sbal175_3599.
Step 5: 2-Polyprenyl-6-hydroxyphenol => 2-Polyprenyl-6-methoxyphenol. 2-Polyprenyl-6-hydroxyphenol + S-Adenosyl-L-methionine <=> 2-Polyprenyl-6-methoxyphenol + S-Adenosyl-L-homocysteine (R08769, EC 2.1.1.222). Catalysed by 2-polyprenyl-6-hydroxyphenyl methylase / 3-demethylubiquinone-9 3-methyltransferase: Sbal175_2118.
Step 6: 2-Polyprenyl-6-methoxyphenol => 2-Methoxy-6-all-trans-polyprenyl-1,4-benzoquinol. 2-Polyprenyl-6-methoxyphenol + Oxygen <=> 2-Methoxy-6-all-trans-polyprenyl-1,4-benzoquinol + H2O (R12658, EC 1.14.13.-). Catalysed by 2-octaprenyl-6-methoxyphenol hydroxylase: Sbal175_3600.
Step 7: 2-Methoxy-6-all-trans-polyprenyl-1,4-benzoquinol => 5-Methoxy-2-methyl-3-(all-trans-polyprenyl)benzene-1,4-diol. S-Adenosyl-L-methionine + 2-Methoxy-6-all-trans-polyprenyl-1,4-benzoquinol <=> S-Adenosyl-L-homocysteine + 5-Methoxy-2-methyl-3-(all-trans-polyprenyl)benzene-1,4-diol (R09737, EC 2.1.1.201). Catalysed by demethylmenaquinone methyltransferase / 2-methoxy-6-polyprenyl-1,4-benzoquinol methylase: Sbal175_0514.
Step 8: 5-Methoxy-2-methyl-3-(all-trans-polyprenyl)benzene-1,4-diol => 3-Demethylubiquinol. 5-Methoxy-2-methyl-3-(all-trans-polyprenyl)benzene-1,4-diol + Reduced acceptor + Oxygen <=> 3-Demethylubiquinol + Acceptor + H2O (R12067, EC 1.14.99.60). Catalysed by 3-demethoxyubiquinol 3-hydroxylase: Sbal175_1106.
Step 9: 3-Demethylubiquinol => Ubiquinol. S-Adenosyl-L-methionine + 3-Demethylubiquinol <=> S-Adenosyl-L-homocysteine + Ubiquinol (R12657, EC 2.1.1.64). Catalysed by 2-polyprenyl-6-hydroxyphenyl methylase / 3-demethylubiquinone-9 3-methyltransferase: Sbal175_2118.

[Thiamine biosynthesis, prokaryotes, AIR (+ DXP/tyrosine) => TMP/TPP (module M00127, complete in this genome)]
Step 1: Sulfur-carrier protein => Adenylyl-[sulfur-carrier protein]. Sulfur-carrier protein + ATP <=> Adenylyl-[sulfur-carrier protein] + Diphosphate (R07459, EC 2.7.7.73). Catalysed by sulfur carrier protein ThiS adenylyltransferase: Sbal175_2087.
Step 2: Adenylyl-[sulfur-carrier protein] => Thiocarboxy-[sulfur-carrier protein]. [Enzyme]-S-sulfanylcysteine + Adenylyl-[sulfur-carrier protein] + Reduced acceptor <=> AMP + Thiocarboxy-[sulfur-carrier protein] + [Enzyme]-cysteine + Acceptor (R07461, EC 2.8.1.4). Catalysed by tRNA uracil 4-sulfurtransferase: Sbal175_2975.
Step 3: New starting compound: L-Tyrosine => Iminoglycine. L-Tyrosine + S-Adenosyl-L-methionine + Reduced acceptor <=> Iminoglycine + 4-Cresol + 5'-Deoxyadenosine + L-Methionine + Acceptor (R10246, EC 4.1.99.19). Catalysed by 2-iminoacetate synthase: Sbal175_2090.
Step 4: 1-Deoxy-D-xylulose 5-phosphate + Iminoglycine + Thiocarboxy-[sulfur-carrier protein] => 2-[(2R,5Z)-2-Carboxy-4-methylthiazol-5(2H)-ylidene]ethyl phosphate. 1-Deoxy-D-xylulose 5-phosphate + Iminoglycine + Thiocarboxy-[sulfur-carrier protein] <=> 2-[(2R,5Z)-2-Carboxy-4-methylthiazol-5(2H)-ylidene]ethyl phosphate + Sulfur-carrier protein + 2 H2O (R10247, EC 2.8.1.10). Catalysed by thiazole synthase: Sbal175_2089.
Step 5: 2-[(2R,5Z)-2-Carboxy-4-methylthiazol-5(2H)-ylidene]ethyl phosphate => 2-(2-Carboxy-4-methylthiazol-5-yl)ethyl phosphate. Reaction R09977. No gene is listed for this step.
Step 6: New starting compound: Aminoimidazole ribotide => 4-Amino-2-methyl-5-(phosphooxymethyl)pyrimidine. Aminoimidazole ribotide + S-Adenosyl-L-methionine <=> 4-Amino-2-methyl-5-(phosphooxymethyl)pyrimidine + 5'-Deoxyadenosine + L-Methionine + Formate + CO (R03472, EC 4.1.99.17). Catalysed by phosphomethylpyrimidine synthase: Sbal175_2085.
Step 7: 4-Amino-2-methyl-5-(phosphooxymethyl)pyrimidine => 4-Amino-5-hydroxymethyl-2-methylpyrimidine diphosphate. ATP + 4-Amino-2-methyl-5-(phosphooxymethyl)pyrimidine <=> ADP + 4-Amino-5-hydroxymethyl-2-methylpyrimidine diphosphate (R04509, EC 2.7.4.7). Catalysed by hydroxymethylpyrimidine kinase / phosphomethylpyrimidine kinase / thiamine-phosphate diphosphorylase: Sbal175_2086.
Step 8: 4-Amino-5-hydroxymethyl-2-methylpyrimidine diphosphate + 2-(2-Carboxy-4-methylthiazol-5-yl)ethyl phosphate => Thiamin monophosphate. 4-Amino-5-hydroxymethyl-2-methylpyrimidine diphosphate + 2-(2-Carboxy-4-methylthiazol-5-yl)ethyl phosphate <=> Thiamin monophosphate + Diphosphate + CO2 (R10712, EC 2.5.1.3). Catalysed by hydroxymethylpyrimidine kinase / phosphomethylpyrimidine kinase / thiamine-phosphate diphosphorylase: Sbal175_2086.
Step 9: Thiamin monophosphate => Thiamin diphosphate. ATP + Thiamin monophosphate <=> ADP + Thiamin diphosphate (R00617, EC 2.7.4.16). Catalysed by thiamine-monophosphate kinase: Sbal175_1207.

[Ubiquinone biosynthesis, O2-independent, prokaryotes, chorismate (+ polyprenyl-PP) => ubiquinol (module M00989, complete in this genome)]
Step 1: Chorismate <=> 4-Hydroxybenzoate. Reaction R01302 (Sbal175_0165), as in step 1 of module M00117.
Step 2: 4-Hydroxybenzoate + all-trans-Polyprenyl diphosphate => 4-Hydroxy-3-polyprenylbenzoate. Reaction R05000 (Sbal175_3799), as in step 2 of module M00117.
Step 3: 4-Hydroxy-3-polyprenylbenzoate => 2-Polyprenylphenol. Reaction R04985 (Sbal175_3780, Sbal175_3504), as in step 3 of module M00117.
Step 4: 2-Polyprenylphenol => 2-Polyprenyl-6-hydroxyphenol. 2-Polyprenylphenol + Prephenate + Acceptor <=> 2-Polyprenyl-6-hydroxyphenol + Phenylpyruvate + CO2 + Reduced acceptor (R13439, EC 1.97.1.15). Catalysed by 2-(all-trans-polyprenyl)phenol 6-hydroxylase (prephenate) UbiU: Sbal175_1165; 2-(all-trans-polyprenyl)phenol 6-hydroxylase (prephenate) UbiV: Sbal175_1164.
Step 5: 2-Polyprenyl-6-hydroxyphenol => 2-Polyprenyl-6-methoxyphenol. Reaction R08769 (Sbal175_2118), as in step 5 of module M00117.
Step 6: 2-Polyprenyl-6-methoxyphenol => 2-Methoxy-6-all-trans-polyprenyl-1,4-benzoquinol. 2-Polyprenyl-6-methoxyphenol + Prephenate + Acceptor <=> 2-Methoxy-6-all-trans-polyprenyl-1,4-benzoquinol + Phenylpyruvate + CO2 + Reduced acceptor (R13440, EC 1.97.1.15). Catalysed by 2-(all-trans-polyprenyl)phenol 6-hydroxylase (prephenate) UbiU: Sbal175_1165; 2-(all-trans-polyprenyl)phenol 6-hydroxylase (prephenate) UbiV: Sbal175_1164.
Step 7: 2-Methoxy-6-all-trans-polyprenyl-1,4-benzoquinol => 5-Methoxy-2-methyl-3-(all-trans-polyprenyl)benzene-1,4-diol. Reaction R09737 (Sbal175_0514), as in step 7 of module M00117.
Step 8: 5-Methoxy-2-methyl-3-(all-trans-polyprenyl)benzene-1,4-diol => 3-Demethylubiquinol. 5-Methoxy-2-methyl-3-(all-trans-polyprenyl)benzene-1,4-diol + Prephenate + Acceptor <=> 3-Demethylubiquinol + Phenylpyruvate + CO2 + Reduced acceptor (R13441, EC 1.97.1.15). Catalysed by 2-(all-trans-polyprenyl)phenol 6-hydroxylase (prephenate) UbiU: Sbal175_1165; 2-(all-trans-polyprenyl)phenol 6-hydroxylase (prephenate) UbiV: Sbal175_1164.
Step 9: 3-Demethylubiquinol => Ubiquinol. Reaction R12657 (Sbal175_2118), as in step 9 of module M00117.

[Tetrahydrofolate biosynthesis, GTP => THF (module M00126, complete in this genome)]
Step 1: GTP => Formamidopyrimidine nucleoside triphosphate. GTP + H2O <=> Formamidopyrimidine nucleoside triphosphate (R00428, EC 3.5.4.16). Catalysed by GTP cyclohydrolase IA: Sbal175_3868.
Step 2: Formamidopyrimidine nucleoside triphosphate => 2,5-Diaminopyrimidine nucleoside triphosphate. Formamidopyrimidine nucleoside triphosphate + H2O <=> 2,5-Diaminopyrimidine nucleoside triphosphate + Formate (R05046, EC 3.5.4.16). Catalysed by GTP cyclohydrolase IA: Sbal175_3868.
Step 3: 2,5-Diaminopyrimidine nucleoside triphosphate <=> 2,5-Diamino-6-(5'-triphosphoryl-3',4'-trihydroxy-2'-oxopentyl)-amino-4-oxopyrimidine (R05048, EC 3.5.4.16). Catalysed by GTP cyclohydrolase IA: Sbal175_3868.
Step 4: 2,5-Diamino-6-(5'-triphosphoryl-3',4'-trihydroxy-2'-oxopentyl)-amino-4-oxopyrimidine => 7,8-Dihydroneopterin 3'-triphosphate. 7,8-Dihydroneopterin 3'-triphosphate + H2O <=> 2,5-Diamino-6-(5'-triphosphoryl-3',4'-trihydroxy-2'-oxopentyl)-amino-4-oxopyrimidine (R04639, EC 3.5.4.16). Catalysed by GTP cyclohydrolase IA: Sbal175_3868.
Step 5: 7,8-Dihydroneopterin 3'-triphosphate => Dihydroneopterin phosphate. Reaction R04638. No gene is listed for this step.
Step 6: Dihydroneopterin phosphate => 7,8-Dihydroneopterin. Reaction R04621. No gene is listed for this step.
Alternative to steps 5-6: 7,8-Dihydroneopterin 3'-triphosphate => 7,8-Dihydroneopterin. 7,8-Dihydroneopterin 3'-triphosphate + 3 H2O <=> 7,8-Dihydroneopterin + 3 Orthophosphate (R04620, EC 3.1.3.1). Catalysed by alkaline phosphatase: Sbal175_0750, Sbal175_0751, Sbal175_0841; alkaline phosphatase D: Sbal175_3570.
Step 7: 7,8-Dihydroneopterin => 6-(Hydroxymethyl)-7,8-dihydropterin. 7,8-Dihydroneopterin <=> Glycolaldehyde + 6-(Hydroxymethyl)-7,8-dihydropterin (R03504, EC 4.1.2.25). Catalysed by 7,8-dihydroneopterin aldolase/epimerase/oxygenase: Sbal175_3133.
Step 8: 6-(Hydroxymethyl)-7,8-dihydropterin => 6-Hydroxymethyl-7,8-dihydropterin diphosphate. ATP + 6-(Hydroxymethyl)-7,8-dihydropterin <=> AMP + 6-Hydroxymethyl-7,8-dihydropterin diphosphate (R03503, EC 2.7.6.3). Catalysed by 2-amino-4-hydroxy-6-hydroxymethyldihydropteridine diphosphokinase: Sbal175_0872, Sbal175_3132.
Step 9: From the product of step 7: 6-(Hydroxymethyl)-7,8-dihydropterin => Dihydropteroate. 6-(Hydroxymethyl)-7,8-dihydropterin + 4-Aminobenzoate <=> Dihydropteroate + H2O (R03066, EC 2.5.1.15). Catalysed by dihydropteroate synthase: Sbal175_1121.
Step 10: From the product of step 8: 6-Hydroxymethyl-7,8-dihydropterin diphosphate => Dihydropteroate. 6-Hydroxymethyl-7,8-dihydropterin diphosphate + 4-Aminobenzoate <=> Diphosphate + Dihydropteroate (R03067, EC 2.5.1.15). Catalysed by dihydropteroate synthase: Sbal175_1121.
Step 11: Dihydropteroate => Dihydrofolate. ATP + Dihydropteroate + L-Glutamate <=> ADP + Orthophosphate + Dihydrofolate (R02237, EC 6.3.2.12, 6.3.2.17). Catalysed by dihydrofolate synthase / folylpolyglutamate synthase: Sbal175_1612.
Step 12: Dihydrofolate <=> Tetrahydrofolate. Tetrahydrofolate + NAD+ <=> Dihydrofolate + NADH + H+ (R00936, EC 1.5.1.3). Catalysed by dihydrofolate reductase: Sbal175_3293. Alternatively: Tetrahydrofolate + NADP+ <=> Dihydrofolate + NADPH + H+ (R00939, EC 1.5.1.3). Catalysed by dihydrofolate reductase: Sbal175_3293.

[Pyridoxal phosphate biosynthesis, erythrose-4P => pyridoxal-P (module M00124, complete in this genome)]
Step 1: D-Erythrose 4-phosphate <=> 4-Phospho-D-erythronate. D-Erythrose 4-phosphate + NAD+ + H2O <=> 4-Phospho-D-erythronate + NADH + H+ (R01825, EC 1.2.1.72). Catalysed by D-erythrose 4-phosphate dehydrogenase: Sbal175_3445.
Step 2: 4-Phospho-D-erythronate <=> 2-Oxo-3-hydroxy-4-phosphobutanoate. 4-Phospho-D-erythronate + NAD+ <=> 2-Oxo-3-hydroxy-4-phosphobutanoate + NADH + H+ (R04210, EC 1.1.1.290). Catalysed by erythronate-4-phosphate dehydrogenase: Sbal175_1608.
Step 3: 2-Oxo-3-hydroxy-4-phosphobutanoate <=> O-Phospho-4-hydroxy-L-threonine. O-Phospho-4-hydroxy-L-threonine + 2-Oxoglutarate <=> 2-Oxo-3-hydroxy-4-phosphobutanoate + L-Glutamate (R05085, EC 2.6.1.52). Catalysed by phosphoserine aminotransferase: Sbal175_2120.
Step 4: O-Phospho-4-hydroxy-L-threonine => 2-Amino-3-oxo-4-phosphonooxybutyrate. O-Phospho-4-hydroxy-L-threonine + NAD+ <=> 2-Amino-3-oxo-4-phosphonooxybutyrate + NADH + H+ (R05681, EC 1.1.1.262). Catalysed by 4-hydroxythreonine-4-phosphate dehydrogenase: Sbal175_3287.
Step 5: 2-Amino-3-oxo-4-phosphonooxybutyrate => 3-Amino-2-oxopropyl phosphate. 2-Amino-3-oxo-4-phosphonooxybutyrate <=> 3-Amino-2-oxopropyl phosphate + CO2 (R07406, EC 1.1.1.262). Catalysed by 4-hydroxythreonine-4-phosphate dehydrogenase: Sbal175_3287.
